Phenylalanine, tyrosine and tryptophan biosynthesis in [Clostridium] sp. CAG:349 (metagenomic species pangenome msp_0854)
Subsystem of Gut microbiome atlas model msp_0854, a genome-scale metabolic model of [Clostridium] sp. CAG:349 (metagenomic species pangenome msp_0854). It holds 15 reactions.
The model file names no subsystems; reactions are grouped by the subsystem or pathway that their identifiers have in BiGG, VMH, KEGG or MetaCyc, so a group may be only a fragment of its pathway.

- L-Serine + indol => H2O + L-Tryptophan in the cytosol. L-Serine hydro-lyase (adding indoleglycerol-phosphate) (EC 4.2.1.20), no gene assigned.
- H+ + Pretyrosine => H2O + CO2 + L-Phenylalanine in the cytosol. L-Arogenate hydro-lyase (decarboxylating) (EC 4.2.1.51, 4.2.1.91), no gene assigned.
- H2O + Phosphoenolpyruvate + D-Erythrose4-phosphate => Phosphate + H+ + DAHP in the cytosol. Phosphoenolpyruvate:D-erythrose-4-phosphate (EC 2.5.1.54, 4.1.2.15), no gene assigned.
- DAHP => Phosphate + H+ + 5-Dehydroquinate in the cytosol. 2-Dehydro-3-deoxy-D-arabino-heptonate 7-phosphate phosphate-lyase (EC 4.2.3.4, 4.6.1.3), no gene assigned.
- 5-Dehydroquinate => H2O + 3-Dehydroshikimate in the cytosol. 3-Dehydroquinate hydro-lyase (EC 4.2.1.10), no gene assigned.
- NADP + Shikimate <=> NADPH + H+ + 3-Dehydroshikimate in the cytosol. Shikimate:NADP+ 5-oxidoreductase (EC 1.1.1.25, 1.1.1.282), no gene assigned.
- Glyceraldehyde3-phosphate + indol => Indoleglycerol phosphate in the cytosol. (1S,2R)-1-C-(indol-3-yl)glycerol 3-phosphate (EC 4.1.2.8, 4.2.1.20), no gene assigned.
- ATP + Shikimate => ADP + 3-phosphoshikimate in the cytosol. ATP:shikimate 3-phosphotransferase (EC 2.7.1.71), no gene assigned.
- Phosphoenolpyruvate + 3-phosphoshikimate <=> Phosphate + H+ + 5-O--1-Carboxyvinyl-3-phosphoshikimate in the cytosol. Phosphoenolpyruvate:3-phosphoshikimate (EC 2.5.1.19), no gene assigned.
- 5-O--1-Carboxyvinyl-3-phosphoshikimate => Phosphate + H+ + Chorismate in the cytosol. 5-O-(1-Carboxyvinyl)-3-phosphoshikimate phosphate-lyase (EC 4.2.3.5), no gene assigned.
- NH3 + Chorismate => H2O + Pyruvate + H+ + Anthranilate in the cytosol. Chorismate pyruvate-lyase (amino-accepting) (EC 4.1.3.27), no gene assigned.
- L-Glutamine + Chorismate => Pyruvate + L-Glutamate + H+ + Anthranilate in the cytosol. Chorismate pyruvate-lyase (amino-accepting) (EC 4.1.3.27), no gene assigned.
- Chorismate => Prephenate in the cytosol. Chorismate pyruvatemutase (EC 5.4.99.5), no gene assigned.
- H+ + Prephenate => H2O + CO2 + Phenylpyruvate in the cytosol. Prephenate hydro-lyase (decarboxylating) (EC 4.2.1.51, 4.2.1.91), no gene assigned.
- NAD + Prephenate => NADH + CO2 + p-hydroxyphenylpyruvate in the cytosol. Prephenate:NAD+ oxidoreductase(decarboxylating) (EC 1.3.1.12, 1.3.1.43, 1.3.1.52), no gene assigned.